AGORA2 Escherichia coli P0302293 3: Tryptophan metabolism
Organism: Escherichia coli P0302293 3
11 reactions and 12 genes.

reaction | equation | compartment | EC | gene rule | PMID
Acetyl Coenzyme A C-Acetyltransferase | 2 Acetyl-CoA ⇌ Acetoacetyl-CoA + CoA | cytosol | 2.3.1.9 | (ECP03022933_RS12405 or ECP03022933_RS21035) or (ECP03022933_RS12405 or ECP03022933_RS21035 or ECP03022933_RS15630) | -
anthranilate synthase | chorismate + L-glutamine → anthranilate + L-glutamate + H+ + Pyruvate | cytosol | 4.1.3.27 | 1116074.3.1348_1.peg | -
anthranilate phosphoribosyltransferase | anthranilate + 5-Phospho-alpha-D-ribose 1-diphosphate → Diphosphate + N-(5-Phospho-D-ribosyl)anthranilate | cytosol | 2.4.2.18 | 1116074.3.1347_5.peg | -
phosphoribosylanthranilate isomerase | N-(5-Phospho-D-ribosyl)anthranilate ⇌ 1-(2-Carboxyphenylamino)-1-deoxy-D-ribulose 5-phosphate | cytosol | 5.3.1.24 | 1116074.3.1346_9_6.peg | -
indole-3-glycerol-phosphate synthase | 1-(2-Carboxyphenylamino)-1-deoxy-D-ribulose 5-phosphate + H+ → C-(3-Indolyl)-glycerol 3-phosphate + CO2 + H2O | cytosol | 4.1.1.48 | 1116074.3.1346_9_6.peg | -
tryptophan synthase (indoleglycerol phosphate) | C-(3-Indolyl)-glycerol 3-phosphate + L-serine → Glyceraldehyde 3-phosphate + H2O + L-tryptophan | cytosol | 4.2.1.20 | 1116074.3.1344_10.peg or 1116074.3.1345_11.peg | -
(1S,2R)-1-C-(indol-3-yl)glycerol 3-phosphate | C-(3-Indolyl)-glycerol 3-phosphate ⇌ Glyceraldehyde 3-phosphate + Indole | cytosol | 4.2.1.20 | ECP03022933_RS06910 and ECP03022933_RS06905 | -
tryptophan synthase (indole) | Indole + L-serine → H2O + L-tryptophan | cytosol | 4.2.1.122, 4.2.1.20 | ECP03022933_RS06905 and ECP03022933_RS06910 | -
Tryptophan 2-monooxygenase | O2 + L-tryptophan → CO2 + H2O + Indole-3-acetamide | cytosol | 1.13.12.3 | - | -
Tryptophanase (L-tryptophan) irreversible | H2O + L-tryptophan → Indole + Ammonium + Pyruvate | cytosol | - | - | -
anthranilate synthase 2 | chorismate + Ammonium → anthranilate + H2O + H+ + Pyruvate | cytosol | 4.1.3.27 | ECP03022933_RS06925 and ECP03022933_RS06920 | -